# Oxidative phosphorylation - Pasteurella multocida subsp. multocida Pm70
KEGG pathway pmu00190
Organism: Pasteurella multocida subsp. multocida Pm70 (Prokaryotes > Bacteria > other Gammaproteobacteria > Pasteurella)
The steps and any description are KEGG's general ones. This genome's genes are matched to them by orthology.
Class: Metabolism > Energy metabolism

## Reactions
* Succinate + Quinone => Fumarate + Hydroquinone. Quinone + Succinate <=> Hydroquinone + Fumarate (R02164, EC 1.3.5.1). Catalysed by succinate dehydrogenase flavoprotein subunit: frdA (PM0201); succinate dehydrogenase iron-sulfur subunit: frdB (PM0200); succinate dehydrogenase subunit C: frdC (PM0199); succinate dehydrogenase subunit D: frdD (PM0198).

## Other genes on the map
* cydA (PM0974): CydA [K00425; EC 7.1.1.7]
* cydB (PM0973): CydB [K00426; EC 7.1.1.7]
* atpA (PM1492): AtpA [K02111; EC 7.1.2.2, 7.2.2.1]
* atpD (PM1494): AtpD [K02112; EC 7.1.2.2, 7.2.2.1]
* atpG (PM1493): AtpG [K02115]
* atpH (PM1491): AtpH [K02113]
* atpC (PM1495): AtpC [K02114]
* atpB (PM1488): AtpB [K02108]
* atpF (PM1490): AtpF [K02109]
* atpE (PM1489): AtpE [K02110]
* ppa (PM1191): Ppa [K01507; EC 3.6.1.1]

## Modules complete in this genome
* Fumarate reductase, prokaryotes (M00150)
* F-type ATPase, prokaryotes and chloroplasts (M00157)
